Cell Envelope Biosynthesis in an organism or community that the file does not name
Subsystem of Lucifera_butyrica_model (morganerobert/Lucifera-Butyrica-GEM), a genome-scale metabolic model of an organism or community that the file does not name. It holds 4 reactions and 1 gene.
The model file names no subsystems; reactions are grouped by the subsystem or pathway that their identifiers have in BiGG, VMH, KEGG or MetaCyc, so a group may be only a fragment of its pathway.

- ATP + ACP + hexadecenoate => PPi + AMP + 2 H+ + Hexadecenoyl-ACP in the cytosol. acyl-[acyl-carrier-protein] synthetase  (n-C16:1) (EC 6.2.1.20), encoded by LUCIF_RS04245.
- ATP + ddca + ACP => PPi + AMP + H+ + Dodecanoyl-ACP in the cytosol. laurate-[acyl-carrier-protein] ligase (EC 6.2.1.20), encoded by LUCIF_RS04245.
- ATP + ACP + tetradecenoate => PPi + AMP + 2 H+ + Tetradecenoyl-ACP in the cytosol. acyl-[acyl-carrier-protein] synthetase  (n-C14:1) (EC 6.2.1.20), encoded by LUCIF_RS04245.
- Myristic acid + ACP + ATP => AMP + Myristoyl-ACP + H+ + PPi in the cytosol. myristate-[acyl-carrier-protein] ligase (EC 6.2.1.20), no gene assigned.